Carbon fixation in photosynthetic organisms - Streptococcus sp. A12
KEGG pathway stra00710
Organism: Streptococcus sp. A12 (Prokaryotes > Bacteria > Bacilli > Streptococcus)
Genes are placed on KEGG's reference pathway by orthology. The organism may not use every step.
Class: Metabolism > Energy metabolism

[Reductive pentose phosphate cycle (Calvin cycle) (module M00165, partly present)]
1. CO2 + D-Ribulose 1,5-bisphosphate => 3-Phospho-D-glycerate. Reaction R00024. No gene is listed for this step.
2. 3-Phospho-D-glycerate => 3-Phospho-D-glyceroyl phosphate. ATP + 3-Phospho-D-glycerate <=> ADP + 3-Phospho-D-glyceroyl phosphate (R01512, EC 2.7.2.3). Catalysed by phosphoglycerate kinase: ATM98_06010.
3. 3-Phospho-D-glyceroyl phosphate => D-Glyceraldehyde 3-phosphate. D-Glyceraldehyde 3-phosphate + Orthophosphate + NAD+ <=> 3-Phospho-D-glyceroyl phosphate + NADH + H+ (R01061, EC 1.2.1.12). Catalysed by glyceraldehyde 3-phosphate dehydrogenase (phosphorylating): ATM98_06020.
4. D-Glyceraldehyde 3-phosphate <=> Glycerone phosphate (R01015, EC 5.3.1.1). Catalysed by triosephosphate isomerase (TIM): ATM98_03940.
5. D-Glyceraldehyde 3-phosphate + Glycerone phosphate => D-Fructose 1,6-bisphosphate. D-Fructose 1,6-bisphosphate <=> Glycerone phosphate + D-Glyceraldehyde 3-phosphate (R01068, EC 4.1.2.13). Catalysed by fructose-bisphosphate aldolase, class II: ATM98_08420.
6. D-Fructose 1,6-bisphosphate => D-Fructose 6-phosphate. Reaction R00762. No gene is listed for this step.
7. D-Fructose 6-phosphate + D-Glyceraldehyde 3-phosphate => D-Erythrose 4-phosphate + D-Xylulose 5-phosphate. Reaction R01067. No gene is listed for this step.
8. D-Erythrose 4-phosphate + Glycerone phosphate => Sedoheptulose 1,7-bisphosphate. Sedoheptulose 1,7-bisphosphate <=> Glycerone phosphate + D-Erythrose 4-phosphate (R01829, EC 4.1.2.13). Catalysed by fructose-bisphosphate aldolase, class II: ATM98_08420.
9. From the product of step 7: D-Erythrose 4-phosphate + D-Fructose 6-phosphate => Sedoheptulose 7-phosphate + D-Glyceraldehyde 3-phosphate. Sedoheptulose 7-phosphate + D-Glyceraldehyde 3-phosphate <=> D-Erythrose 4-phosphate + D-Fructose 6-phosphate (R08575, EC 2.2.1.2). Catalysed by transaldolase: ATM98_08260.
10. From the product of step 8: Sedoheptulose 1,7-bisphosphate => Sedoheptulose 7-phosphate. Reaction R01845. No gene is listed for this step.
11. Sedoheptulose 7-phosphate + D-Glyceraldehyde 3-phosphate => D-Ribose 5-phosphate + D-Xylulose 5-phosphate. Reaction R01641. No gene is listed for this step.
12. D-Ribose 5-phosphate <=> D-Ribulose 5-phosphate (R01056, EC 5.3.1.6). Catalysed by ribose 5-phosphate isomerase A: ATM98_02020.
13. From the product of step 11: D-Xylulose 5-phosphate => D-Ribulose 5-phosphate. D-Ribulose 5-phosphate <=> D-Xylulose 5-phosphate (R01529, EC 5.1.3.1). Catalysed by ribulose-phosphate 3-epimerase: ATM98_06065.
14. D-Ribulose 5-phosphate => D-Ribulose 1,5-bisphosphate. Reaction R01523. No gene is listed for this step.

[Further reactions]
* Phosphoenolpyruvate => Oxaloacetate. Orthophosphate + Oxaloacetate <=> H2O + Phosphoenolpyruvate + CO2 (R00345, EC 4.1.1.31). Catalysed by phosphoenolpyruvate carboxylase: ATM98_03950.
